Methane metabolism in Lactiplantibacillus plantarum
Subsystem of Lactobacillus plantarum strain SNU.Lp177 (Tjmoutinho/Lactobacillus), a genome-scale metabolic model of Lactiplantibacillus plantarum. It holds 3 reactions and 5 genes.
The model file names no subsystems; reactions are grouped by the subsystem or pathway that their identifiers have in BiGG, VMH, KEGG or MetaCyc, so a group may be only a fragment of its pathway.

1. ATP:D-fructose-6-phosphate 1-phosphotransferase, EC 2.7.1.11
   ATP + D-fructose-6-phosphate <=> ADP + H+ + D-fructose-1,6-bisphosphate  (cytosol)
   Genes: 1590_._151_._peg_._2295 or (1590_._151_._peg_._1735 or 1590_._151_._peg_._758)

2. D-Fructose-1,6-bisphosphate 1-phosphohydrolase, EC 3.1.3.11
   H2O + D-fructose-1,6-bisphosphate => Phosphate + D-fructose-6-phosphate  (cytosol)
   Genes: 1590_._151_._peg_._1543

3. D-fructose-1,6-bisphosphate D-glyceraldehyde-3-phosphate-lyase (glycerone-phosphate-forming), EC 4.1.2.13
   D-fructose-1,6-bisphosphate <=> Glycerone-phosphate + Glyceraldehyde3-phosphate  (cytosol)
   Genes: 1590_._151_._peg_._1240

Genes: 1590_._151_._peg_._2295, 1590_._151_._peg_._1735, 1590_._151_._peg_._758, 1590_._151_._peg_._1543, 1590_._151_._peg_._1240